AGORA2 Escherichia coli O104 H4 str 11 4632 C3: CoA synthesis
Organism: Escherichia coli O104 H4 str 11 4632 C3
13 reactions and 11 genes.

1. ATP:Pantothenate 4-Phosphotransferase (r0578), EC 2.7.1.33
   ATP + pantetheine <=> ADP + H+ + Pantetheine 4-phosphate  (cytosol)
   Genes: 1068619.3.2808_7.peg

2. Phosphopantetheine Adenylyltransferase (Ec 2.7.7.3) (PTPAT)
   ATP + H+ + Pantetheine 4-phosphate => Dephospho-CoA + Diphosphate  (cytosol)
   Genes: 1068619.3.2402_15.peg

3. Dephospho Coenzyme A Kinase (DPCOAK), EC 2.7.1.24
   ATP + Dephospho-CoA => ADP + CoA + H+  (cytosol)
   Genes: 1068619.3.3409_12.peg

4. 2 dehydropantoate formaldehyde lyase 3 methyl 2 oxobutanoate forming (2DHPL)
   2-Dehydropantoate <=> 3-methyl-2-oxobutanoate + formaldehyde  (cytosol)
   Genes: EUMG_RS11460

5. 3-methyl-2-oxobutanoate hydroxymethyltransferase (MOHMT), EC 2.1.2.11
   3-methyl-2-oxobutanoate + H2O + 5,10-Methylenetetrahydrofolate => 2-Dehydropantoate + 5,6,7,8-Tetrahydrofolate  (cytosol)
   Genes: 1068619.3.3440.peg

6. 2-dehydropantoate 2-reductase (DPR), EC 1.1.1.169
   2-Dehydropantoate + H+ + NADPH => NADP+ + (R)-Pantoate  (cytosol)
   Genes: 1068619.3.3758.peg

7. pantothenate synthase (PANTS), EC 6.3.2.1
   beta-alanine + ATP + (R)-Pantoate => AMP + H+ + (R)-Pantothenate + Diphosphate  (cytosol)
   Genes: 1068619.3.3439.peg

8. Pantothenate Kinase (PNTK), EC 2.7.1.33
   ATP + (R)-Pantothenate => D-4-Phosphopantothenate + ADP + H+  (cytosol)
   Genes: 1068619.3.2808_7.peg

9. Phosphopantothenate-Cysteine Ligase (PPNCL3), EC 6.3.2.-, 6.3.2.5
   D-4-Phosphopantothenate + ATP + L-cysteine => N-((R)-4-Phosphopantothenoyl)-L-cysteine + AMP + H+ + Diphosphate  (cytosol)
   Genes: EUMG_RS13585

10. Phosphopantothenoylcysteine Decarboxylase (PPCDC), EC 4.1.1.36
   N-((R)-4-Phosphopantothenoyl)-L-cysteine + H+ => CO2 + Pantetheine 4-phosphate  (cytosol)
   Genes: 1068619.3.2407.peg

11. (R)-4-Phosphopantothenate:L-Cysteine Ligase Ec:6.3.2.5 (r0671)
   D-4-Phosphopantothenate + CTP + L-cysteine => N-((R)-4-Phosphopantothenoyl)-L-cysteine + CMP + H+ + Diphosphate  (cytosol)
   Genes: 1068619.3.2407.peg

12. acyl-carrier protein synthase (ACPS1), EC 2.7.8.7
   apoprotein + CoA => acyl carrier protein + H+ + adenosine 3,5-bismonophosphate(4-)  (cytosol)
   Genes: EUMG_RS19340

13. [acyl-carrier-protein] phosphodiesterase (ACPpds), EC 3.1.4.14
   acyl carrier protein + H2O => apoprotein + H+ + Pantetheine 4-phosphate  (cytosol)
   Genes: EUMG_RS07335

Genes: EUMG_RS11460, EUMG_RS19340, EUMG_RS07335, 1068619.3.3409_12.peg, 1068619.3.3758.peg, 1068619.3.3440.peg, 1068619.3.3439.peg, 1068619.3.2808_7.peg, 1068619.3.2407.peg, EUMG_RS13585, 1068619.3.2402_15.peg